Path2Models BMID000000140834: D-Glutamine and D-glutamate metabolism
Organism: Synechococcus sp. (strain ATCC 27264 / PCC 7002 / PR-6)
6 reactions and 7 genes.
The model assigns no subsystems; reactions are grouped by the KEGG pathway of their KEGG reaction, so a group may be only a fragment of its pathway. Arrows are two-way because the pipeline did not curate directions.

- H(+) + ADP + phosphate + UDP-N-acetylmuramoyl-L-alanyl-D-glutamate(4-) <-> UDP-N-acetylmuramoyl-L-alaninate(3-) + ATP + D-glutamate in the intracellular. UDP-N-acetylmuramoyl-L-alanine:D-glutamate ligase(ADP-forming) (EC 6.3.2.9), encoded by SYNPCC7002_A0850. KEGG R02783.
- L-glutamate <-> D-glutamate in the intracellular. glutamate racemase (EC 5.1.1.3), encoded by SYNPCC7002_A0579. KEGG R00260.
- H(+) + UDP-N-acetylmuramoyl-L-alaninate(3-) + ADP + phosphate <-> ATP + L-alanine zwitterion + UDP-N-acetyl-alpha-D-muramate in the intracellular. UDP-N-acetylmuramate:L-alanine ligase (ADP-forming) (EC 6.3.2.8), encoded by SYNPCC7002_A0105. KEGG R03193.
- H2O + L-glutamine zwitterion <-> NH4(+) + L-glutamate in the intracellular. L-Glutamine amidohydrolase (EC 1.4.1.13, 1.4.7.1, 3.5.1.2, 3.5.1.38, 4.3.3.6, 6.3.5.4, 6.3.5.5), encoded by SYNPCC7002_A0246 or SYNPCC7002_A1630. KEGG R00256.
- H2O + NADP(+) + L-glutamate <-> H(+) + NH4(+) + 2-oxoglutarate + NADPH in the intracellular. L-Glutamate:NADP+ oxidoreductase (deaminating) (EC 1.4.1.13, 1.4.1.2, 1.4.1.3, 1.4.1.4), encoded by SYNPCC7002_A0773 or SYNPCC7002_A0512. KEGG R00248.
- H2O + NAD(+) + L-glutamate <-> H(+) + NADH(2-) + NH4(+) + 2-oxoglutarate in the intracellular. L-glutamate:NAD+ oxidoreductase (deaminating) (EC 1.4.1.2, 1.4.1.3, 1.4.1.4), encoded by SYNPCC7002_A0773 or SYNPCC7002_A0512. KEGG R00243.

Genes: SYNPCC7002_A0773, SYNPCC7002_A0512, SYNPCC7002_A0105, SYNPCC7002_A0850, SYNPCC7002_A0579, SYNPCC7002_A0246, SYNPCC7002_A1630